Gut microbiome atlas model msp_1259c: Phenylalanine, tyrosine and tryptophan biosynthesis
Organism: Clostridiales bacterium S5-A14a (metagenomic species pangenome msp_1259c)
9 reactions.
The model file names no subsystems; reactions are grouped by the subsystem or pathway that their identifiers have in BiGG, VMH, KEGG or MetaCyc, so a group may be only a fragment of its pathway.

reaction | equation | compartment | EC | gene rule | PMID
L-Serine hydro-lyase (adding indoleglycerol-phosphate) | L-Serine + indol => H2O + L-Tryptophan | cytosol | 4.2.1.20 | - | -
Phosphoenolpyruvate:D-erythrose-4-phosphate | H2O + Phosphoenolpyruvate + D-Erythrose4-phosphate => Phosphate + H+ + DAHP | cytosol | 2.5.1.54, 4.1.2.15 | - | -
2-Dehydro-3-deoxy-D-arabino-heptonate 7-phosphate phosphate-lyase | DAHP => Phosphate + H+ + 5-Dehydroquinate | cytosol | 4.2.3.4, 4.6.1.3 | - | -
3-Dehydroquinate hydro-lyase | 5-Dehydroquinate => H2O + 3-Dehydroshikimate | cytosol | 4.2.1.10 | - | -
(1S,2R)-1-C-(indol-3-yl)glycerol 3-phosphate | Glyceraldehyde3-phosphate + indol => Indoleglycerol phosphate | cytosol | 4.1.2.8, 4.2.1.20 | - | -
ATP:shikimate 3-phosphotransferase | ATP + Shikimate => ADP + 3-phosphoshikimate | cytosol | 2.7.1.71 | - | -
Phosphoenolpyruvate:3-phosphoshikimate | Phosphoenolpyruvate + 3-phosphoshikimate <=> Phosphate + H+ + 5-O--1-Carboxyvinyl-3-phosphoshikimate | cytosol | 2.5.1.19 | - | -
5-O-(1-Carboxyvinyl)-3-phosphoshikimate phosphate-lyase | 5-O--1-Carboxyvinyl-3-phosphoshikimate => Phosphate + H+ + Chorismate | cytosol | 4.2.3.5 | - | -
Chorismate pyruvatemutase | Chorismate => Prephenate | cytosol | 5.4.99.5 | - | -